De Novo Triacylglycerol Biosynthesis TG(16:1(9Z)/22:4(7Z,10Z,13Z,16Z)/18:2(9Z,12Z)) (PW137107)

Organism: Mus musculus
Category: Metabolic
Propagated by homology from PW022395

Reactions among these elements:
1. Dihydroxyacetone phosphate + NADH => Glycerol 3-phosphate + NAD; enzyme: Glycerol-3-phosphate dehydrogenase [NAD(+)], cytoplasmic (Gpd1)
2. Palmitoleyl-CoA + Glycerol 3-phosphate => Coenzyme A + LysoPA(16:1(9Z)/0:0); enzyme: Glycerol-3-phosphate acyltransferase (Gpam), glycerol-3-phosphate acyltransferase
3. LysoPA(16:1(9Z)/0:0) + Adrenoyl-CoA => Coenzyme A + PA(16:1(9Z)/22:4(7Z,10Z,13Z,16Z)); enzyme: 1-Acyl-sn-glycerol-3-phosphate acyltransferase (Agpat2)
4. PA(16:1(9Z)/22:4(7Z,10Z,13Z,16Z)) + Water => DG(16:1(9Z)/22:4(7Z,10Z,13Z,16Z)/0:0) + Phosphate; enzyme: Phosphatidate phosphatase (Lpin1)
5. DG(16:1(9Z)/22:4(7Z,10Z,13Z,16Z)/0:0) + Linoleoyl-CoA => TG(16:1(9Z)/22:4(7Z,10Z,13Z,16Z)/18:2(9Z,12Z)) + Coenzyme A; enzyme: Diacylglycerol O-acyltransferase

Proteins:
Glycerol-3-phosphate dehydrogenase [NAD(+)], cytoplasmic (Gpd1, P13707); Glycerol-3-phosphate dehydrogenase [NAD(+)], cytoplasmic (Gpd1, Q5DTS5); Glycerol-3-phosphate acyltransferase; 1-acyl-sn-glycerol-3-phosphate acyltransferase

Genes in the diagram:
Gpam, Agpat1, Lpin1, Dgat1

Metabolites:
Adrenoyl-CoA; Coenzyme A; DG(16:1(9Z)/22:4(7Z,10Z,13Z,16Z)/0:0); Dihydroxyacetone phosphate; Glycerol 3-phosphate; Hydrogen Ion; Linoleoyl-CoA; LysoPA(16:1(9Z)/0:0); NAD; NADH; PA(16:1(9Z)/22:4(7Z,10Z,13Z,16Z)); Palmitoleyl-CoA; Phosphate; TG(16:1(9Z)/22:4(7Z,10Z,13Z,16Z)/18:2(9Z,12Z)); Water

Summary:
A triglyceride (TG, triacylglycerol, TAG, or triacylglyceride) is an ester derived from glycerol and three fatty acids. Triglycerides are the main constituents of body fat in humans and other animals, as well as vegetable fat. They are also present in the blood to enable the bidirectional transference of adipose fat and blood glucose from the liver, and are a major component of human skin oils. (Wikipedia) De novo biosynthesis of triglycerides is also known as the phosphatidic acid pathway, and it is mainly associated with the liver and adipose tissue. All membrane-localized enzymes are coloured dark green in the image. First, dihydroxyacetone phosphate (or glycerone phosphate) from glycolysis is used by the cytosolic enzyme glycerol-3-phosphate dehydrogenase [NAD(+)] to synthesize sn-glycerol 3-phosphate. Second, the mitochondrial outer membrane enzyme glycerol-3-phosphate acyltransferase esterifies an acyl-group to the sn-1 position of sn-glycerol 3-phosphate to form 1-acyl-sn-glycerol 3-phosphate (lysophosphatidic acid or LPA). The next three steps are localized to the endoplasmic reticulum membrane. The enzyme 1-acyl-sn-glycerol-3-phosphate acyltransferase converts LPA into phosphatidic acid (1,2-diacyl-sn-glycerol 3-phosphate) by esterifying an acyl-group to the sn-2 position of the glycerol backbone. Next, magnesium-dependent phosphatidate phosphatase catalyzes the conversion of phosphatidic acid into diacylglycerol. Last, the enzyme diacylglycerol O-acyltransferase synthesizes triacylglycerol from diacylglycerol and a fatty acyl-CoA.